One subsystem of AGORA2 Lachnospiraceae bacterium 1 1 57FAA, a genome-scale metabolic model of Lachnospiraceae bacterium 1 1 57FAA, version 2.01: 4 reactions and 8 genes.
Reactions are grouped by the subsystem they have in other AGORA2 strains.

reaction | equation | compartment | EC | gene rule | PMID
ATP synthase (four protons for one ATP) | ADP [cytoplasm] + 4 H+ [extracellular] + phosphate [cytoplasm] -> ATP [cytoplasm] + H2O [cytoplasm] + 3 H+ [cytoplasm] | several | 3.6.3.14 | unknown genes and HMPREF0990_RS12750 and unknown genes and HMPREF0990_RS12740 and HMPREF0990_RS12755 and HMPREF0990_RS12745 and HMPREF0990_RS12760 | -
Nitrate reductase (Ubiquinol-8) | 2 H+ [cytoplasm] + Nitrate [cytoplasm] + Ubiquinol-8 [cytoplasm] -> H2O [cytoplasm] + 2 H+ [extracellular] + Nitrite [cytoplasm] + Ubiquinone-8 [cytoplasm] | several | 1.7.99.4 | unknown gene and HMPREF0990_RS09345 and unknown genes | -
nitrite Reductase (NADH) | 5 H+ + 3 NADH + Nitrite -> 2 H2O + 3 NAD+ + Ammonium | cytoplasm | 1.7.1.15 | HMPREF0990_RS08200 or HMPREF0990_RS08195 | -
Nitrite reductase (NADP) | 5 H+ + 3 NADPH + Nitrite -> 2 H2O + 3 NADP+ + Ammonium | cytoplasm | 1.7.1.4 | HMPREF0990_RS08200 or HMPREF0990_RS08195 | -

Subsystem: Respiration